One subsystem of Path2Models BMID000000142286, a genome-scale metabolic model of Chlamydia trachomatis serovar E (strain E/150): 13 reactions and 6 genes.
The model assigns no subsystems; reactions are grouped by the KEGG pathway of their KEGG reaction, so a group may be only a fragment of its pathway. Arrows are two-way because the pipeline did not curate directions.

1. dihydrofolate:NAD+ oxidoreductase, EC 1.5.1.3
   H(+) + NADH(2-) + folate <=> dihydrofolate(2-) + NAD(+)  (intracellular)
   Genes: E150_03235

2. 5,6,7,8-tetrahydrofolate:NAD+ oxidoreductase, EC 1.5.1.3
   H(+) + NADH(2-) + dihydrofolate(2-) <=> (6S)-5,6,7,8-tetrahydrofolate + NAD(+)  (intracellular)
   Genes: E150_03235

3. 5,6,7,8-tetrahydrofolate:NAD+ oxidoreductase, EC 1.5.1.3
   2 H(+) + 2 NADH(2-) + folate <=> (6S)-5,6,7,8-tetrahydrofolate + 2 NAD(+)  (intracellular)
   Genes: E150_03235

4. 5,6,7,8-tetrahydrofolate:NADP+ oxidoreductase, EC 1.5.1.3
   H(+) + dihydrofolate(2-) + NADPH <=> NADP(+) + (6S)-5,6,7,8-tetrahydrofolate  (intracellular)
   Genes: E150_03235 or MetaCyc_GJU4_645_MONOMER

5. dihydrofolate:NADP+ oxidoreductase, EC 1.5.1.3
   H(+) + NADPH + folate <=> dihydrofolate(2-) + NADP(+)  (intracellular)
   Genes: E150_03235

6. 7,8-dihydropteroate:L-glutamate ligase (ADP-forming), EC 6.3.2.12, 6.3.2.17
   H(+) + dihydrofolate(2-) + ADP + phosphate <=> ATP + L-glutamate + 7,8-dihydropteroate  (intracellular)

7. 2-amino-4-hydroxy-6-hydroxymethyl-7,8-dihydropteridine-diphosphate:4-aminobenzoate 2-amino-4-hydroxydihydropteridine-6-methenyltransferase, EC 2.5.1.15
   2-Amino-4-hydroxy-6-hydroxymethyl-7,8-dihydropteridine diphosphate + 4-aminobenzoate <=> diphosphate(3-) + 7,8-dihydropteroate  (intracellular)
   Genes: E150_03240

8. 2-amino-4-hydroxy-6-hydroxymethyl-7,8-dihydropteridine:4-aminobenzoate 2-amino-4-hydroxydihydropteridine-6-methenyltransferase, EC 2.5.1.15
   H2O + 7,8-dihydropteroate <=> 4-aminobenzoate + 2-amino-6-(hydroxymethyl)-7,8-dihydropteridin-4-ol  (intracellular)
   Genes: E150_03240

9. ATP:2-amino-4-hydroxy-6-hydroxymethyl-7,8-dihydropteridine 6'-pyrophosphotransferase, EC 2.7.6.3
   H(+) + 2-Amino-4-hydroxy-6-hydroxymethyl-7,8-dihydropteridine diphosphate + AMP <=> ATP + 2-amino-6-(hydroxymethyl)-7,8-dihydropteridin-4-ol  (intracellular)
   Genes: E150_03240 or MetaCyc_GJU4_646_MONOMER

10. 2-amino-4-hydroxy-6-(D-erythro-1,2,3-trihydroxypropyl)-7,8-dihydropteridine glycolaldehyde-lyase, EC 4.1.2.25
   7,8-dihydroneopterin <=> glycolaldehyde + 2-amino-6-(hydroxymethyl)-7,8-dihydropteridin-4-ol  (intracellular)
   Genes: E150_03245 or MetaCyc_GJU4_647_MONOMER

11. R04638, EC 3.6.1.-, 3.6.1.n4
   H2O + 7,8-dihydroneopterin 3'-triphosphate(4-) <=> H(+) + diphosphate(3-) + 7,8-dihydroneopterin 3'-phosphate(2-)  (intracellular)

12. R04621, EC 3.6.1.-
   phosphate + 7,8-dihydroneopterin <=> 7,8-dihydroneopterin 3'-phosphate(2-) + H2O  (intracellular)

13. 5,6,7,8-tetrahydrofolate:NADP+ oxidoreductase, EC 1.5.1.3
   2 H(+) + 2 NADPH + folate <=> 2 NADP(+) + (6S)-5,6,7,8-tetrahydrofolate  (intracellular)
   Genes: E150_03235

Subsystem: Folate biosynthesis